filtered-Reactions.tbl (DriesClose/Validation-PaRMMoSaHN): L-phenylalanine biosynthesis I
Organism: an organism or community that the file does not name
6 reactions and 4 genes.

- 2-Oxoglutarate + L-Tryptophan <=> L-Glutamate + Indolepyruvate in the cytosol. L-Tryptophan:2-oxoglutarate aminotransferase (EC 2.6.1.1, 2.6.1.57, 2.6.1.27), encoded by MAHDIM_00625 or MAHDIM_01400 or MAHDIM_10410.
- 2-Oxoglutarate + L-Phenylalanine <=> L-Glutamate + Phenylpyruvate in the cytosol. L-Phenylalanine:2-oxoglutarate aminotransferase (EC 2.6.1.1, 2.6.1.57, 2.6.1.27), encoded by MAHDIM_00625 or MAHDIM_01400 or MAHDIM_10410.
- 2-Oxoglutarate + 5-Hydroxy-L-tryptophan <=> L-Glutamate + 5-Hydroxyindolepyruvate in the cytosol. 5-Hydroxy-L-tryptophan:2-oxoglutarate aminotransferase (EC 2.6.1.1, 2.6.1.57, 2.6.1.27), encoded by MAHDIM_00625 or MAHDIM_01400 or MAHDIM_10410.
- H+ + Pretyrosine => H2O + CO2 + L-Phenylalanine in the cytosol. L-arogenate hydro-lyase (decarboxylating; L-phenylalanine-forming) (EC 4.2.1.51), encoded by MAHDIM_09910.
- Chorismate => Prephenate in the cytosol. Chorismate pyruvatemutase (EC 5.4.99.5), encoded by MAHDIM_09910.
- H+ + Prephenate => H2O + CO2 + Phenylpyruvate in the cytosol. prephenate hydro-lyase (decarboxylating; phenylpyruvate-forming) (EC 4.2.1.51), encoded by MAHDIM_09910.